One subsystem of SRR9220536.asm1 (Gibbons-Lab/2021_microbiome_course_data), a genome-scale metabolic model of an organism or community that the file does not name: 87 reactions and 28 genes.
The model file names no subsystems; reactions are grouped by the subsystem or pathway that their identifiers have in BiGG, VMH, KEGG or MetaCyc, so a group may be only a fragment of its pathway.

1. 1,4-alpha-D-glucan transport via diffusion (extracellular to periplasm) irreversible, EC 2.4.1.161
   1,4-alpha-D-glucan [extracellular space] => 1,4-alpha-D-glucan [periplasm]
   Genes: k141_115_31

2. 2 5 diketo D gluconate transport via diffusion  extracellular to periplasm
   2,5-diketo-D-gluconate [extracellular space] <=> 2,5-diketo-D-gluconate [periplasm]

3. 3-methylbutanoic acid transport via diffusion (extracellular to periplasm)
   3-Methylbutanoic acid [extracellular space] <=> 3-Methylbutanoic acid [periplasm]

4. 3OXOADPt LPAREN ex RPAREN
   3-Oxoadipate [extracellular space] <=> 3-Oxoadipate [periplasm]

5. P-aminobenzoyl glutamate transport via diffusion (extracellular to periplasm)
   4-aminobenzoyl-glutamate [extracellular space] <=> 4-aminobenzoyl-glutamate [periplasm]
   Genes: k141_208_131 or k141_34_86 or k141_70_148 or k141_76_69

6. 6 acetylthiohexanoic acid transport via diffusion  extracellular to periplasm
   6 acetylthiohexanoic acid [extracellular space] => 6 acetylthiohexanoic acid [periplasm]

7. N-acetylneuraminate transport via diffusion (extracellular to periplasm)
   N-Acetylneuraminate [extracellular space] <=> N-Acetylneuraminate [periplasm]
   Genes: k141_105_61 or k141_208_131 or k141_70_148

8. Adenosine transport via diffusion (extracellular to periplasm)
   Adenosine [extracellular space] <=> Adenosine [periplasm]
   Genes: k141_192_83

9. Ai2 transport, outer membrane
   (2R,4S)-2-methyl-2,3,3,4-tetrahydroxytetrahydrofuran [extracellular space] <=> (2R,4S)-2-methyl-2,3,3,4-tetrahydroxytetrahydrofuran [periplasm]
   Genes: k141_208_131 or k141_34_86 or k141_70_148 or k141_76_69

10. L Alaninylhistidine transport via diffusion  extracellular to periplasm
   L alaninylhistidine [extracellular space] <=> L alaninylhistidine [periplasm]

11. L Alaninylleucine transport via diffusion  extracellular to periplasm
   L alaninylleucine [extracellular space] <=> L alaninylleucine [periplasm]

12. L Alaninylthreonine transport via diffusion  extracellular to periplasm
   L alaninylthreonine [extracellular space] <=> L alaninylthreonine [periplasm]

13. L Alaninyltryptophan transport via diffusion  extracellular to periplasm
   L alaninyltryptophan [extracellular space] <=> L alaninyltryptophan [periplasm]

14. Ampicilin transport  extracellular
   Ampicillin [extracellular space] <=> Ampicillin [periplasm]

15. Arsenate transporter (extracellular to periplasm)
   Arsenate [extracellular space] <=> Arsenate [periplasm]

16. Benzoate transport via diffusion (extracellular to periplasm)
   Benzoate [extracellular space] <=> Benzoate [periplasm]

17. L Carnosine transport via diffusion  extracellular to periplasm
   L-Carnosine [extracellular space] <=> L-Carnosine [periplasm]

18. Chloramphenicol transport via TolC system
   Chloramphenicol [periplasm] + H+ [periplasm] => Chloramphenicol [extracellular space] + H+ [cytosol]
   Genes: (k141_131_12 and k141_192_31 and k141_192_32) or (k141_155_176 and k141_155_177 and k141_155_178) or (k141_155_28 and k141_169_39 and k141_192_31) or (k141_155_28 and k141_192_31 and k141_192_32)

19. Co transport via diffusion (extracellular to periplasm)
   Carbon monoxide [extracellular space] <=> Carbon monoxide [periplasm]
   Genes: none (spontaneous)

20. Coprogen transport via ton system (extracellular)
   Coprogen [extracellular space] + H+ [periplasm] => Coprogen [periplasm] + H+ [cytosol]
   Genes: (k141_155_1 and k141_155_2 and k141_26_7) or (k141_155_1 and k141_155_2 and k141_26_7 and k141_80_7)

21. Creatine transport via diffusion  extracellular to periplasm
   Creatine cytosol [extracellular space] <=> Creatine cytosol [periplasm]

22. Cupper transport via ton system  extracellular
   Copper [extracellular space] + H+ [periplasm] => Copper [periplasm] + H+ [cytosol]
   Genes: k141_155_1 and k141_155_2

23. Deoxyadenosine transport via diffusion (extracellular to periplasm)
   Deoxyadenosine [extracellular space] <=> Deoxyadenosine [periplasm]
   Genes: k141_192_83

24. Deoxycytidine transport via diffusion (extracellular to periplasm)
   Deoxycytidine [extracellular space] <=> Deoxycytidine [periplasm]
   Genes: k141_192_83

25. Fatty acid (dodecanoate) transport via facilitated irreversible diffusion (extracellular to periplasm)
   Dodecanoate (n-C12:0) [extracellular space] => Dodecanoate (n-C12:0) [periplasm]
   Genes: k141_169_132

26. D ornithine transport via diffusion  extracellular to periplasm
   D-Ornithine [extracellular space] <=> D-Ornithine [periplasm]

27. Doxorubicin transport via TolC system
   Doxorubicin [periplasm] + H+ [periplasm] => Doxorubicin [extracellular space] + H+ [cytosol]
   Genes: (k141_155_28 and k141_169_39 and k141_192_31) or (k141_155_28 and k141_192_31 and k141_192_32)

28. Deoxyuridine transport via diffusion (extracellular to periplasm)
   Deoxyuridine [extracellular space] <=> Deoxyuridine [periplasm]
   Genes: k141_192_83

29. D valine transport via diffusion  extracellular to periplasm
   D Valine [extracellular space] <=> D Valine [periplasm]

30. FAD transport, outer membrane
   FAD [periplasm] <=> FAD [extracellular space]
   Genes: k141_208_131 or k141_34_86 or k141_70_148 or k141_76_69

31. Ferric-dicitrate transport via ton system (extracellular)
   Fe(III)dicitrate [extracellular space] + H+ [periplasm] => Fe(III)dicitrate [periplasm] + H+ [cytosol]
   Genes: (k141_155_1 and k141_155_2 and k141_54_9) or (k141_155_1 and k141_155_2 and k141_172_136 and k141_26_7) or (k141_155_1 and k141_155_2 and k141_26_7 and k141_54_9)

32. Ferric 2,3-dihydroxybenzoylserine transport via ton system (extracellular)
   Ferric 2,3-dihydroxybenzoylserine [extracellular space] + H+ [periplasm] => Ferric 2,3-dihydroxybenzoylserine [periplasm] + H+ [cytosol]
   Genes: (k141_155_1 and k141_155_2 and k141_26_7) or (k141_155_1 and k141_155_2 and k141_208_1 and k141_26_7) or (k141_155_1 and k141_155_2 and k141_26_7 and k141_41_1) or (k141_155_1 and k141_155_2 and k141_26_7 and k141_70_88)

33. Fe(III)hydroxamine transport via ton system (extracellular)
   Fe(III)hydroxamate [extracellular space] + H+ [periplasm] => Fe(III)hydroxamate [periplasm] + H+ [cytosol]
   Genes: (k141_155_1 and k141_155_2 and k141_26_7) or (k141_105_313 and k141_155_1 and k141_155_2 and k141_26_7)

34. Fe-enterobactin transport via ton system (extracellular)
   Fe-enterobactin [extracellular space] + H+ [periplasm] => Fe-enterobactin [periplasm] + H+ [cytosol]
   Genes: (k141_155_1 and k141_155_2 and k141_176_2) or (k141_155_1 and k141_155_2 and k141_26_7) or (k141_155_1 and k141_155_2 and k141_176_2 and k141_26_7)

35. Ferroxamine transport via ton system (extracellular)
   Generic ferrioxamine-Fe-III [extracellular space] + H+ [periplasm] => Generic ferrioxamine-Fe-III [periplasm] + H+ [cytosol]
   Genes: (k141_105_313 and k141_155_1 and k141_155_2) or (k141_155_1 and k141_155_2 and k141_26_7) or (k141_105_313 and k141_155_1 and k141_155_2 and k141_26_7)

36. FMN transport, outer membrane
   FMN C17H19N4O9P [periplasm] <=> FMN C17H19N4O9P [extracellular space]
   Genes: k141_208_131 or k141_34_86 or k141_70_148 or k141_76_69

37. Fusidic acid transport via TolC system
   Fusidic acid [periplasm] + H+ [periplasm] => Fusidic acid [extracellular space] + H+ [cytosol]
   Genes: (k141_155_28 and k141_169_39 and k141_192_31) or (k141_155_28 and k141_192_31 and k141_192_32)

38. L Glycinylglutamine transport via diffusion  extracellular to periplasm
   L glycinylglutamine [extracellular space] <=> L glycinylglutamine [periplasm]

39. L Histidinylglycine transport via diffusion  extracellular to periplasm
   L glycinylglutamate [extracellular space] <=> L glycinylglutamate [periplasm]

40. L Glycinylglycine transport via diffusion  extracellular to periplasm
   Glycylglycine [extracellular space] <=> Glycylglycine [periplasm]

41. L Glycinylmethionine transport via diffusion  extracellular to periplasm
   L Glycinylmethionine [extracellular space] <=> L Glycinylmethionine [periplasm]

42. L GlyPhe transport via diffusion  extracellular to periplasm
   Glycylphenylalanine [extracellular space] <=> Glycylphenylalanine [periplasm]

43. L Glycinylserine transport via diffusion  extracellular to periplasm
   L glycinylserine [extracellular space] <=> L glycinylserine [periplasm]

44. Guanine transport via diffusion (extracellular to periplasm)
   Guanine [extracellular space] <=> Guanine [periplasm]
   Genes: k141_192_83

45. S 3 Hydroxyacetylthio acid transport diffusion C40  extracellularperiplasm
   3 Hydroxy 4 acetylthiobutanoic acid [periplasm] <=> 3 Hydroxy 4 acetylthiobutanoic acid [extracellular space]

46. Hexadecanoate transport via facilitated irreversible diffusion (extracellular to periplasm)
   Hexadecanoate (n-C16:0) [extracellular space] => Hexadecanoate (n-C16:0) [periplasm]
   Genes: k141_169_132

47. Hexadecenoate transport via facilitated irreversible diffusion (extracellular to periplasm)
   Hexadecenoate (n-C16:1) [extracellular space] => Hexadecenoate (n-C16:1) [periplasm]
   Genes: k141_169_132

48. L Histidinylglycine transport via diffusion  extracellular to periplasm
   L histidinylglycine [extracellular space] <=> L histidinylglycine [periplasm]

49. L Histidinylhistidine transport via diffusion  extracellular to periplasm
   L histidinylhistidine [extracellular space] <=> L histidinylhistidine [periplasm]

50. 4-hydroxyphenylacetate transport via diffusion (extracellular to periplasm)
   4-Hydroxyphenylacetate [extracellular space] <=> 4-Hydroxyphenylacetate [periplasm]
   Genes: k141_208_131 or k141_34_86 or k141_70_148 or k141_76_69

51. Heptanoate transport via diffusion  extracellular to periplasm
   Heptanoate [extracellular space] => Heptanoate [periplasm]

52. Indole 3 acetate transport  exterior
   Indole 3 acetate [periplasm] <=> Indole 3 acetate [extracellular space]

53. Inosine transport via diffusion (extracellular to periplasm)
   Inosine [extracellular space] <=> Inosine [periplasm]
   Genes: k141_192_83

54. Leucylleucine transport via diffusion  extracellular to periplasm
   Leucylleucine [extracellular space] <=> Leucylleucine [periplasm]

55. Linoleic acid  n C182  transport periplasm
   Linoleic acid (all cis C18:2) n-6 [extracellular space] => Linoleic acid (all cis C18:2) n-6 [periplasm]

56. Maltohexaose transport via diffusion (extracellular to periplasm) irreversible
   Maltohexaose [extracellular space] => Maltohexaose [periplasm]
   Genes: k141_115_31

57. MaltopentaoseMaltotriose transport via diffusion (extracellular to periplasm) irreversible
   Maltopentaose [extracellular space] => Maltopentaose [periplasm]
   Genes: k141_115_31

58. Maltotriose transport via diffusion (extracellular to periplasm) irreversible
   Maltotriose [extracellular space] => Maltotriose [periplasm]
   Genes: k141_115_31

59. MaltotetraoseMaltotriose transport via diffusion (extracellular to periplasm) irreversible
   Maltotetraose [extracellular space] => Maltotetraose [periplasm]
   Genes: k141_115_31

60. MaltoseMaltotriose transport via diffusion (extracellular to periplasm) irreversible
   Maltose [extracellular space] => Maltose [periplasm]
   Genes: k141_115_31

61. 1-O-methyl-Beta-D-glucuronate via diffusion (extracellular)
   1-O-methyl-Beta-D-glucuronate [extracellular space] <=> 1-O-methyl-Beta-D-glucuronate [periplasm]
   Genes: k141_208_131 or k141_34_86 or k141_70_148 or k141_76_69

62. Myo-inositol phosphate transport via diffusion (extracellular to periplasm)
   Myo-Inositol hexakisphosphate [extracellular space] => Myo-Inositol hexakisphosphate [periplasm]

63. M xylene  outer membrane porin transport
   M-Xylene [extracellular space] <=> M-Xylene [periplasm]

64. Nonanoate transport via diffusion  extracellular to periplasm
   Nonanoate [extracellular space] => Nonanoate [periplasm]

65. Octadecanoate transport via facilitated irreversible diffusion (extracellular to periplasm)
   Octadecanoate (n-C18:0) [extracellular space] => Octadecanoate (n-C18:0) [periplasm]
   Genes: k141_169_132

66. Octadecenoate (n-C18:1) transport via facilitated irreversible diffusion (extracellular to periplasm)
   Octadecenoate (n-C18:1) [extracellular space] => Octadecenoate (n-C18:1) [periplasm]
   Genes: k141_169_132

67. Pentasulfonate transport via diffusion  extracellular to periplasm
   Pentanesulfonate [extracellular space] <=> Pentanesulfonate [periplasm]

68. 1  Phenyldecanoic acid transport via diffusion  extracellular to periplasm
   10 Phenyldecanoic acid [extracellular space] => 10 Phenyldecanoic acid [periplasm]

69. 7 Phenylheptanoic acid transport via diffusion  extracellular to periplasm
   7 Phenylheptanoic acid [extracellular space] => 7 Phenylheptanoic acid [periplasm]

70. 6 Phenylhexanoic transport via diffusion  extracellular to periplasm
   6 Phenylhexanoic acid [extracellular space] => 6 Phenylhexanoic acid [periplasm]

71. Heme ton dependend transport system  extracellular to periplasm
   H+ [periplasm] + Protoheme [extracellular space] => H+ [cytosol] + Protoheme [periplasm]
   Genes: k141_155_1 and k141_155_2 and k141_52_19

72. 9 Phenylnonanoic acid transport via diffusion  extracellular to periplasm
   9 Phenylnonanoic acid [extracellular space] => 9 Phenylnonanoic acid [periplasm]

73. 8 Phenyloctanoic acid transport via diffusion  extracellular to periplasm
   8 Phenyloctanoic acid [extracellular space] => 8 Phenyloctanoic acid [periplasm]

74. 5 Phenylvaleric acid transport via diffusion  extracellular to periplasm
   5 phenylvaleric acid [extracellular space] => 5 phenylvaleric acid [periplasm]

75. Pentanoate transport via diffusion (extracellular to periplasm)
   Pentanoate [extracellular space] <=> Pentanoate [periplasm]

76. 6E  Octadec 6 enoic acid transport via facilitated irreversible diffusion  extracellular to periplasm
   Petroselaidic acid [extracellular space] => Petroselaidic acid [periplasm]

77. P xylene  outer membrane porin transport
   P-methyltoluene [extracellular space] <=> P-methyltoluene [periplasm]

78. Salmochelin S4 Fe III transport via ton system extracellular
   H+ [periplasm] + Salmochelin-S4-Fe-III [extracellular space] => H+ [cytosol] + Salmochelin-S4-Fe-III [periplasm]
   Genes: (k141_155_1 and k141_155_2 and k141_176_2 and k141_26_7) or (k141_155_1 and k141_155_2 and k141_26_7 and k141_70_88)

79. Siroheme ton dependend transport system  extracellular to periplasm
   H+ [periplasm] + Siroheme [extracellular space] => H+ [cytosol] + Siroheme [periplasm]
   Genes: k141_155_1 and k141_155_2 and k141_52_19

80. Trinitrotoluene transport via diffusion  extracellular to periplasm  irreversible
   2 4 6 Trinitrotoluene [extracellular space] => 2 4 6 Trinitrotoluene [periplasm]

81. Tetradecanoate transport via facilitated irreversible diffusion (extracellular to periplasm)
   Tetradecanoate (n-C14:0) [extracellular space] => Tetradecanoate (n-C14:0) [periplasm]
   Genes: k141_169_132

82. Tetradecenoate transport via facilitated irreversible diffusion (extracellular to periplasm)
   Tetradecenoate (n-C14:1) [extracellular space] => Tetradecenoate (n-C14:1) [periplasm]
   Genes: k141_169_132

83. Tetracycline transport via TolC system
   H+ [periplasm] + Tetracycline [periplasm] => H+ [cytosol] + Tetracycline [extracellular space]
   Genes: (k141_131_12 and k141_192_31 and k141_192_32) or (k141_155_176 and k141_155_177 and k141_155_178) or (k141_155_28 and k141_169_39 and k141_192_31) or (k141_155_28 and k141_192_31 and k141_192_32)

84. Uridine transport via diffusion (extracellular to periplasm)
   Uridine [extracellular space] <=> Uridine [periplasm]
   Genes: k141_192_83

85. Vacenic acid  transport via  extracellular to periplasm
   Vaccenic acid [extracellular space] => Vaccenic acid [periplasm]

86. Novobiocin transport via diffusion (extracellular to periplasm)
   Novobiocin [extracellular space] <=> Novobiocin [periplasm]
   Genes: none (spontaneous)

87. Novobiocin transport via TolC system
   H+ [periplasm] + Novobiocin [periplasm] => H+ [cytosol] + Novobiocin [extracellular space]
   Genes: (k141_155_28 and k141_169_39 and k141_192_31) or (k141_155_28 and k141_192_31 and k141_192_32)

Subsystem: Transport, Outer Membrane